# Biosynthesis of nucleotide sugars - Brachypodium distachyon (stiff brome)
KEGG pathway bdi01250
Organism: Brachypodium distachyon (stiff brome) (Eukaryotes > Plants > Monocots > Grass family)
Derived from the reference map by orthology, which does not show that the pathway is active here.
Class: Pathway map

UDP-GlcNAc biosynthesis, eukaryotes, Fru-6P => UDP-GlcNAc (module M00892, complete in this genome):
Step 1: D-Fructose 6-phosphate => D-Glucosamine 6-phosphate. L-Glutamine + D-Fructose 6-phosphate <=> L-Glutamate + D-Glucosamine 6-phosphate (R00768, EC 2.6.1.16). Catalysed by glutamine---fructose-6-phosphate transaminase (isomerizing): 100841284.
Step 2: D-Glucosamine 6-phosphate => N-Acetyl-D-glucosamine 6-phosphate. Acetyl-CoA + D-Glucosamine 6-phosphate <=> CoA + N-Acetyl-D-glucosamine 6-phosphate (R02058, EC 2.3.1.4). Catalysed by glucosamine-phosphate N-acetyltransferase: 100830456, 100839517.
Step 3: N-Acetyl-D-glucosamine 6-phosphate <=> N-Acetyl-alpha-D-glucosamine 1-phosphate (R08193, EC 5.4.2.3). Catalysed by phosphoacetylglucosamine mutase: 100841669.
Step 4: N-Acetyl-alpha-D-glucosamine 1-phosphate => UDP-N-acetyl-alpha-D-glucosamine. UTP + N-Acetyl-alpha-D-glucosamine 1-phosphate <=> Diphosphate + UDP-N-acetyl-alpha-D-glucosamine (R00416, EC 2.7.7.23). Catalysed by UDP-N-acetylglucosamine/UDP-N-acetylgalactosamine diphosphorylase: 100834220, 100837749.

UDP-Glc biosynthesis, Glc => UDP-Glc (module M00549, complete in this genome):
Step 1: alpha-D-Glucose => alpha-D-Glucose 6-phosphate. ATP + alpha-D-Glucose <=> ADP + alpha-D-Glucose 6-phosphate (R01786, EC 2.7.1.1). Catalysed by hexokinase: 100823060, 100824391, 100826327, 100830315, 100832143, 100835291, 100837243, 100838090, 100844559.
Step 2: alpha-D-Glucose 6-phosphate => D-Glucose 1-phosphate. D-Glucose 1-phosphate <=> alpha-D-Glucose 6-phosphate (R00959, EC 5.4.2.2). Catalysed by phosphoglucomutase: 100838190, 100841901.
Step 3: D-Glucose 1-phosphate => UDP-glucose. UTP + D-Glucose 1-phosphate <=> Diphosphate + UDP-glucose (R00289, EC 2.7.7.64, 2.7.7.9). Catalysed by UTP--glucose-1-phosphate uridylyltransferase: 100829721, 100830469; UDP-sugar pyrophosphorylase: 100845164.

UDP-Xyl/L-Ara biosynthesis, UDP-Glc => UDP-Xyl => UDP-L-Ala (module M00997, complete in this genome):
Step 1: UDP-glucose => UDP-glucuronate. UDP-glucose + H2O + 2 NAD+ <=> UDP-glucuronate + 2 NADH + 2 H+ (R00286, EC 1.1.1.22). Catalysed by UDPglucose 6-dehydrogenase: 100833535, 100840467, 100841376.
Step 2: UDP-glucuronate => UDP-D-xylose. UDP-glucuronate <=> UDP-D-xylose + CO2 (R01384, EC 4.1.1.35). Catalysed by UDP-glucuronate decarboxylase: 100825240, 100833041, 100834000, 100835820, 100839298, 100846235; UDP-apiose/xylose synthase: 100832847.
Step 3: UDP-D-xylose <=> UDP-L-arabinose. UDP-L-arabinose <=> UDP-D-xylose (R01473, EC 5.1.3.5). Catalysed by UDP-arabinose 4-epimerase: 100824101, 100824116, 100836931.

UDP-L-Rha biosynthesis, UDP-Glc => UDP-L-Rha (module M01021, complete in this genome):
Step 1: UDP-glucose => UDP-4-dehydro-6-deoxy-D-glucose. UDP-glucose <=> UDP-4-dehydro-6-deoxy-D-glucose + H2O (R00293, EC 4.2.1.76). Catalysed by UDP-glucose 4,6-dehydratase: 100829812, 100838476.
Step 2: UDP-4-dehydro-6-deoxy-D-glucose <=> UDP-4-keto-rhamnose (R08704, EC 1.1.1.-, 5.1.3.-). Catalysed by 3,5-epimerase/4-reductase: 100845999.
Step 3: UDP-4-keto-rhamnose => UDP-L-rhamnose. UDP-4-keto-rhamnose + NADPH + H+ <=> UDP-L-rhamnose + NADP+ (R08705, EC 1.1.1.-). Catalysed by 3,5-epimerase/4-reductase: 100845999.

UDP-GlcA biosynthesis, myo-inositol => GlcA => UDP-GlcA (module M00994, complete in this genome):
Step 1: myo-Inositol => D-Glucuronate. myo-Inositol + Oxygen <=> D-Glucuronate + H2O (R01184, EC 1.13.99.1). Catalysed by inositol oxygenase: 100842424.
Step 2: D-Glucuronate => D-Glucuronate 1-phosphate. ATP + D-Glucuronate <=> ADP + D-Glucuronate 1-phosphate (R01476, EC 2.7.1.43). Catalysed by glucuronokinase: 100843360.
Step 3: D-Glucuronate 1-phosphate => UDP-glucuronate. UTP + D-Glucuronate 1-phosphate <=> Diphosphate + UDP-glucuronate (R01381, EC 2.7.7.64). Catalysed by UDP-sugar pyrophosphorylase: 100845164.

GDP-Man biosynthesis, Man => GDP-Man (module M01015, complete in this genome):
Step 1: D-Mannose => D-Mannose 6-phosphate. ATP + D-Mannose <=> ADP + D-Mannose 6-phosphate (R01326, EC 2.7.1.1). Catalysed by hexokinase: 100823060, 100824391, 100826327, 100830315, 100832143, 100835291, 100837243, 100838090, 100844559.
Step 2: D-Mannose 6-phosphate <=> D-Mannose 1-phosphate (R01818, EC 5.4.2.8). Catalysed by phosphomannomutase: PMM (100829669).
Step 3: D-Mannose 1-phosphate => GDP-mannose. GTP + D-Mannose 1-phosphate <=> Diphosphate + GDP-mannose (R00885, EC 2.7.7.13). Catalysed by mannose-1-phosphate guanylyltransferase: 100822211, 100838729, 100844922.

UDP-L-Ara biosynthesis, L-Ala => UDP-L-Ala (module M00998, complete in this genome):
Step 1: L-Arabinose => beta-L-Arabinose 1-phosphate. ATP + L-Arabinose <=> ADP + beta-L-Arabinose 1-phosphate (R01754, EC 2.7.1.46). Catalysed by L-arabinokinase: 100825162, 100827295.
Step 2: beta-L-Arabinose 1-phosphate => UDP-L-arabinose. UTP + beta-L-Arabinose 1-phosphate <=> Diphosphate + UDP-L-arabinose (R03077, EC 2.7.7.64). Catalysed by UDP-sugar pyrophosphorylase: 100845164.

GDP-L-Fuc biosynthesis, GDP-Man => GDP-L-Fuc (module M01016, complete in this genome):
Step 1: GDP-mannose => GDP-4-dehydro-6-deoxy-D-mannose. GDP-mannose <=> GDP-4-dehydro-6-deoxy-D-mannose + H2O (R00888, EC 4.2.1.47). Catalysed by GDPmannose 4,6-dehydratase: 100833109.
Step 2: GDP-4-dehydro-6-deoxy-D-mannose => GDP-L-fucose. GDP-L-fucose + NADP+ <=> GDP-4-dehydro-6-deoxy-D-mannose + NADPH + H+ (R05692, EC 1.1.1.271). Catalysed by GDP-L-fucose synthase: 100839279.

GDP-L-Fuc biosynthesis, L-Fuc => GDP-L-Fuc (module M01001, complete in this genome):
Step 1: L-Fucose => L-Fucose 1-phosphate. ATP + L-Fucose <=> ADP + L-Fucose 1-phosphate (R03161, EC 2.7.1.52). Catalysed by fucokinase / fucose-1-phosphate guanylyltransferase: 100826076.
Step 2: L-Fucose 1-phosphate => GDP-L-fucose. GTP + L-Fucose 1-phosphate <=> Diphosphate + GDP-L-fucose (R01951, EC 2.7.7.30). Catalysed by fucokinase / fucose-1-phosphate guanylyltransferase: 100826076.

CMP-KDO biosynthesis, ribulose-5P => CMP-KDO (module M00063, partly present):
Step 1: D-Ribulose 5-phosphate => D-Arabinose 5-phosphate. D-Arabinose 5-phosphate <=> D-Ribulose 5-phosphate (R01530, EC 5.3.1.13). Catalysed by arabinose-5-phosphate isomerase: 100835111.
Step 2: D-Arabinose 5-phosphate => 3-Deoxy-D-manno-octulosonate 8-phosphate. 3-Deoxy-D-manno-octulosonate 8-phosphate + Orthophosphate <=> Phosphoenolpyruvate + D-Arabinose 5-phosphate + H2O (R03254, EC 2.5.1.55). Catalysed by 2-dehydro-3-deoxyphosphooctonate aldolase (KDO 8-P synthase): 100832198.
Step 3: 3-Deoxy-D-manno-octulosonate 8-phosphate => 3-Deoxy-D-manno-octulosonate. Reaction R03350. No gene is listed for this step.
Step 4: 3-Deoxy-D-manno-octulosonate => CMP-3-deoxy-D-manno-octulosonate. CTP + 3-Deoxy-D-manno-octulosonate <=> Diphosphate + CMP-3-deoxy-D-manno-octulosonate (R03351, EC 2.7.7.38). Catalysed by 3-deoxy-manno-octulosonate cytidylyltransferase (CMP-KDO synthetase): 100825597.

Further reactions:
  D-Fructose 6-phosphate <=> D-Mannose 6-phosphate. D-Mannose 6-phosphate <=> D-Fructose 6-phosphate (R00772, EC 5.3.1.8). Catalysed by mannose-6-phosphate isomerase: 100835530, 100843298.
  N-Acetyl-alpha-D-galactosamine 1-phosphate => UDP-N-acetyl-D-galactosamine. UTP + N-Acetyl-alpha-D-galactosamine 1-phosphate <=> Diphosphate + UDP-N-acetyl-D-galactosamine (R10183, EC 2.7.7.83). Catalysed by UDP-N-acetylglucosamine/UDP-N-acetylgalactosamine diphosphorylase: 100834220, 100837749.
  N-Acetyl-D-glucosamine => N-Acetyl-D-glucosamine 6-phosphate. ATP + N-Acetyl-D-glucosamine <=> ADP + N-Acetyl-D-glucosamine 6-phosphate (R01201, EC 2.7.1.59). Catalysed by N-acetylglucosamine kinase: 100825627, 100831806.
  alpha-D-Galactose 1-phosphate => UDP-alpha-D-galactose. UDP-glucose + alpha-D-Galactose 1-phosphate <=> D-Glucose 1-phosphate + UDP-alpha-D-galactose (R00955, EC 2.7.7.12). Catalysed by UDPglucose--hexose-1-phosphate uridylyltransferase: 112268503.
  UDP-glucuronate <=> UDP-D-galacturonate (R01385, EC 5.1.3.6). Catalysed by UDP-glucuronate 4-epimerase: 100822749, 100831143, 100838631, 100838738, 100846585.
  UDP-glucose <=> UDP-alpha-D-galactose (R00291, EC 5.1.3.2). Catalysed by UDP-glucose 4-epimerase: 100822377, 100829118, 100838089, 100844125.
  D-Glucose 1-phosphate => ADP-glucose. ATP + D-Glucose 1-phosphate <=> Diphosphate + ADP-glucose (R00948, EC 2.7.7.27). Catalysed by glucose-1-phosphate adenylyltransferase: 100824186, 100830583, 100832788, 100837929, 100839765.
  GDP-mannose <=> GDP-L-galactose (R00889, EC 5.1.3.18). Catalysed by GDP-D-mannose 3', 5'-epimerase: 100824332, 100826361.
  GDP-mannose <=> GDP-L-gulose (R07672, EC 5.1.3.18). Catalysed by GDP-D-mannose 3', 5'-epimerase: 100824332, 100826361.
  alpha-D-Glucose 6-phosphate <=> D-Fructose 6-phosphate (R13199, EC 5.3.1.9). Catalysed by glucose-6-phosphate isomerase: 100821500, 100828035.
  UDP-glucose => UDP-6-sulfoquinovose. UDP-glucose + Sulfite <=> UDP-6-sulfoquinovose + H2O (R05775, EC 3.13.1.1). Catalysed by UDP-sulfoquinovose synthase: 100839228, 100840118.
  UDP-glucuronate => UDP-apiose. UDP-glucuronate <=> UDP-apiose + CO2 (R01386). Catalysed by UDP-apiose/xylose synthase: 100832847.
  UDP-L-arabinose <=> UDP-L-arabinofuranose (R09009, EC 5.4.99.30). Catalysed by reversibly glycosylated polypeptide / UDP-arabinopyranose mutase: 100822188, 100828998, 100836426, 100838265.
  D-Fructose => D-Fructose 6-phosphate. ATP + D-Fructose <=> ADP + D-Fructose 6-phosphate (R00760, EC 2.7.1.1, 2.7.1.4). Catalysed by hexokinase: 100823060, 100824391, 100826327, 100830315, 100832143, 100835291, 100837243, 100838090, 100844559; fructokinase: 100831015, 100836360, 100837463.
  D-Glucosamine => D-Glucosamine 6-phosphate. ATP + D-Glucosamine <=> ADP + D-Glucosamine 6-phosphate (R01961, EC 2.7.1.1). Catalysed by hexokinase: 100823060, 100824391, 100826327, 100830315, 100832143, 100835291, 100837243, 100838090, 100844559.
  D-Galacturonate => 1-Phospho-alpha-D-galacturonate. ATP + D-Galacturonate <=> ADP + 1-Phospho-alpha-D-galacturonate (R01980, EC 2.7.1.44). Catalysed by galacturonokinase: 100827240.
  N-Acetyl-D-galactosamine => N-Acetyl-alpha-D-galactosamine 1-phosphate. N-Acetyl-D-galactosamine + ATP <=> N-Acetyl-alpha-D-galactosamine 1-phosphate + ADP (R08967, EC 2.7.1.157). Catalysed by N-acetylgalactosamine kinase: 100824538.

Modules complete in this genome:
  UDP-Glc biosynthesis, Glc => UDP-Glc (M00549)
  UDP-GlcNAc biosynthesis, eukaryotes, Fru-6P => UDP-GlcNAc (M00892)
  UDP-L-Ara biosynthesis, L-Ala => UDP-L-Ala (M00998)
  GDP-L-Fuc biosynthesis, GDP-Man => GDP-L-Fuc (M01016)
  UDP-Xyl/L-Ara biosynthesis, UDP-Glc => UDP-Xyl => UDP-L-Ala (M00997)
  UDP-GlcA/GalA biosynthesis, UDP-Glc => UDP-GlcA => UDP-GalA (M00999)
  UDP-L-Rha biosynthesis, UDP-Glc => UDP-L-Rha (M01021)
  UDP-GlcA biosynthesis, myo-inositol => GlcA => UDP-GlcA (M00994)
  UDP-GlcNAc biosynthesis, GlcNAc => UDP-GlcNAc (M01003)
  GDP-Man biosynthesis, Man => GDP-Man (M01015)
  GDP-L-Fuc biosynthesis, L-Fuc => GDP-L-Fuc (M01001)
  GDP-Man biosynthesis, Fru-6P => GDP-Man (M01000)
